Inositol phosphate metabolism in Clostridium sp SS2 1
Subsystem of AGORA2 Clostridium sp SS2 1, a genome-scale metabolic model of Clostridium sp SS2 1, version 2.01. It holds 7 reactions and 8 genes.

reaction | equation | compartment | EC | gene rule | PMID
inositol 2 dehydrogenase | myo-inositol + NAD+ => 2-Inosose + H+ + NADH | cytosol | 1.1.1.18 | 411484.7.peg.2948 or 411484.7.peg.768 | -
2-Inosose dehydratase | 2-Inosose => D-2,3-Diketo 4-deoxy-epi-inositol + H2O | cytosol | 4.2.1.44 | 411484.7.peg.2943 or 411484.7.peg.2951 | -
D-2,3-Diketo 4-deoxy-epi-inositol dehydratase | D-2,3-Diketo 4-deoxy-epi-inositol + H2O => 2-deoxy-5-keto-D-gluconic acid + H+ | cytosol | 3.7.1 | 411484.7.peg.924 | -
5-deoxy-glucuronate isomerase (EC 5.3.1.-) | 5-Deoxy glucuronic acid <=> 2-deoxy-5-keto-D-gluconic acid | cytosol | 5.3.1.30 | 411484.7.peg.925 | -
2-Deoxy-5-Keto-D-gluconate kinase | ATP + 2-deoxy-5-keto-D-gluconic acid => ADP + 6-phosphonato-5-dehydro-2-deoxy-D-gluconate(3-) + H+ | cytosol | 2.7.1.92 | 411484.7.peg.923 and 411484.7.peg.925 | -
2-Deoxy-5-keto-D-gluconate 6-phosphate aldolase | 6-phosphonato-5-dehydro-2-deoxy-D-gluconate(3-) => Dihydroxyacetone phosphate + 3-oxopropanoate | cytosol | 4.1.2.29 | 411484.7.peg.2946 | -
D-2,3-Dikety 4-deoxy-epi-inisitol dehydratase | D-2,3-Diketo 4-deoxy-epi-inositol + H2O => 5-Deoxy glucuronic acid + H+ | cytosol | 3.7.1.22 | 411484.7.peg.924 | -

Genes: 411484.7.peg.2943, 411484.7.peg.2951, 411484.7.peg.925, 411484.7.peg.923, 411484.7.peg.2946, 411484.7.peg.924, 411484.7.peg.2948, 411484.7.peg.768